Lactobacillus brevis strain G430 (Tjmoutinho/Lactobacillus): Glycerophospholipid metabolism
Organism: Levilactobacillus brevis
9 reactions and 10 genes.
The model file names no subsystems; reactions are grouped by the subsystem or pathway that their identifiers have in BiGG, VMH, KEGG or MetaCyc, so a group may be only a fragment of its pathway.

1. Serine-phosphoethanolamine ethanolaminephosphohydrolase (rxn02026_c), EC 3.1.4.13
   H2O + Serine phosphoethanolamine <-> L-Serine + H+ + Phosphoethanolamine  (cytosol)
   Genes: 1580_._129_._peg_._690

2. CTP:ethanolamine-phosphate cytidylyltransferase (rxn01479_c), EC 2.7.7.14
   CTP + Phosphoethanolamine <-> PPi + CDPethanolamine  (cytosol)
   Genes: 1580_._129_._peg_._895

3. sn-Glycero-3-phosphocholine glycerophosphohydrolase (rxn00758_c), EC 3.1.4.2, 3.1.4.46
   H2O + Glycerophosphocholine -> H+ + Glycerol-3-phosphate + Choline  (cytosol)
   Genes: 1580_._129_._peg_._251 or 1580_._129_._peg_._252 or 1580_._129_._peg_._412 or 1580_._129_._peg_._642

4. sn-Glycerol-3-phosphate:NADP+ 2-oxidoreductase (rxn00612_c), EC 1.1.1.94
   NADP + Glycerol-3-phosphate <-> NADPH + H+ + Glycerone-phosphate  (cytosol)
   Genes: 1580_._129_._peg_._304 or 1580_._129_._peg_._304

5. sn-Glycerol-3-phosphate:NAD+ 2-oxidoreductase (rxn00611_c), EC 1.1.1.8, 1.1.1.94
   NAD + Glycerol-3-phosphate <-> NADH + H+ + Glycerone-phosphate  (cytosol)
   Genes: 1580_._129_._peg_._304 or 1580_._129_._peg_._304

6. sn-Glycero-3-phosphoethanolamine glycerophosphohydrolase (rxn01073_c), EC 3.1.4.2, 3.1.4.46
   H2O + Glycerophosphoethanolamine <-> H+ + Glycerol-3-phosphate + Aminoethanol  (cytosol)
   Genes: 1580_._129_._peg_._251 or 1580_._129_._peg_._252 or 1580_._129_._peg_._412 or 1580_._129_._peg_._642

7. CTP:sn-glycerol-3-phosphate cytidylyltransferase (rxn00621_c), EC 2.7.7.39
   CTP + Glycerol-3-phosphate <-> PPi + CDPglycerol  (cytosol)
   Genes: 1580_._129_._peg_._1659

8. ethanolamine ammonia-lyase (acetaldehyde-forming) (rxn00539_c), EC 4.3.1.7
   Aminoethanol <-> NH3 + Acetaldehyde  (cytosol)
   Genes: 1580_._129_._peg_._2704

9. ATP:choline phosphotransferase (rxn00751_c), EC 2.7.1.32
   ATP + Choline <-> ADP + H+ + Phosphocholine  (cytosol)
   Genes: 1580_._129_._peg_._520